A KEGG organism pathway
Organism: Streptomyces sp. Mg1 (Prokaryotes > Bacteria > Actinomycetota > Streptomyces)
The steps and any description are KEGG's general ones. This genome's genes are matched to them by orthology.

Genes:
M444_21155: ATP-dependent DNA helicase PcrA [K03657; EC 5.6.2.4]
M444_22715: ATP-dependent DNA helicase [K03657; EC 5.6.2.4]
M444_22735: ATP-dependent DNA helicase [K03657; EC 5.6.2.4]
M444_24820: hypothetical protein [K03657; EC 5.6.2.4]
M444_22185: exodeoxyribonuclease VII large subunit [K03601; EC 3.1.11.6]
M444_22180: exodeoxyribonuclease VII small subunit [K03602; EC 3.1.11.6]
M444_17670: single-stranded DNA-binding protein [K03111]
M444_13100: single-stranded DNA-binding protein [K03111]
M444_10560: DNA polymerase III subunit alpha [K02337; EC 2.7.7.7]
M444_17800: DNA polymerase III subunit beta [K02338; EC 2.7.7.7]
M444_17060: DNA polymerase III subunit gamma/tau [K02343; EC 2.7.7.7]
M444_12515: hypothetical protein [K02340; EC 2.7.7.7]
M444_19280: DNA polymerase III subunit delta' [K02341; EC 2.7.7.7]
M444_08020: DNA polymerase III subunit epsilon [K02342; EC 2.7.7.7]
M444_09545: DNA polymerase III subunit epsilon [K02342; EC 2.7.7.7]
M444_26700: DNA polymerase III subunit epsilon [K02342; EC 2.7.7.7]
M444_03660: DNA ligase [K01972; EC 6.5.1.2]
M444_24165: NAD-dependent DNA ligase LigA [K01972; EC 6.5.1.2]

The pathway described above: Mismatch repair - Streptomyces sp. Mg1
KEGG pathway strm03430
Class: Genetic Information Processing > Replication and repair

DNA mismatch repair (MMR) is a highly conserved biological pathway that plays a key role in maintaining genomic stability. MMR corrects DNA mismatches generated during DNA replication, thereby preventing mutations from becoming permanent in dividing cells. MMR also suppresses homologous recombination and was recently shown to play a role in DNA damage signaling. Defects in MMR are associated with genome-wide instability, predisposition to certain types of cancer including HNPCC, resistance to certain chemotherapeutic agents, and abnormalities in meiosis and sterility in mammalian systems. The Escherichia coli MMR pathway has been extensively studied and is well characterized. In E. coli, the mismatch-activated MutS-MutL-ATP complex licenses MutH to incise the nearest unmethylated GATC sequence. UvrD and an exonuclease generate a gap. This gap is filled by pol III and DNA ligase. The GATC sites are then methylated by Dam. Several human MMR proteins have been identified based on their homology to E. coli MMR proteins. These include human homologs of MutS and MutL. Although E. coli MutS and MutL proteins are homodimers, human MutS and MutL homologs are heterodimers. The role of hemimethylated dGATC sites as a signal for strand discrimination is not conserved from E. coli to human. Human MMR is presumed to be nick-directed in vivo, and is thought to discriminate daughter and template strands using a strand-specific nick.
